One subsystem of blankName (saracardoso/Metabolic_Models), a genome-scale metabolic model of Homo sapiens: 19 reactions and 16 genes.

1. MAR03275, EC 1.3.8.7, 1.3.8.8, 1.3.8.9, 1.3.99.-
   FAD + linoleoyl-CoA → FADH2 + trans,cis,cis-2,9,12-octadecatrienoyl-CoA  (mitochondria)
   Genes: ACADVL or ACADL or ACADM or ACAD9
   Evidence: PMID 8973539, 10407780, 11356167

2. MAR03277, EC 4.2.1.17
   H2O + trans,cis,cis-2,9,12-octadecatrienoyl-CoA → (3S)-3-hydroxylinoleoyl-CoA  (mitochondria)
   Genes: HADHA and EHHADH and ECHS1
   Evidence: PMID 9920399, 10407780, 7923814, 9568246

3. MAR03278, EC 1.1.1.35, 1.1.1.211
   (3S)-3-hydroxylinoleoyl-CoA + NAD+ → 3-oxolinoleoyl-CoA + H+ + NADH  (mitochondria)
   Genes: HSD17B10 and HADHA and HADH
   Evidence: PMID 7846063

4. MAR03279, EC 2.3.1.16, 1.1.1.211
   3-oxolinoleoyl-CoA + CoA → acetyl-CoA + cis,cis-palmito-7,10-dienoyl-CoA  (mitochondria)
   Genes: HADHA and HADHB and ACAA2
   Evidence: PMID 10407780, 9920399, 7923814, 9568246

5. MAR03280, EC 1.3.8.7, 1.3.8.8, 1.3.8.9, 1.3.99.-
   cis,cis-palmito-7,10-dienoyl-CoA + FAD → FADH2 + trans,cis,cis-2,7,10-hexadecatrienoyl-CoA  (mitochondria)
   Genes: ACADVL or ACADL or ACADM or ACAD9
   Evidence: PMID 8973539, 10407780, 11356167

6. MAR03281, EC 4.2.1.17
   H2O + trans,cis,cis-2,7,10-hexadecatrienoyl-CoA → (3S)-3-hydroxy-cis,cis-palmito-7,10-dienoyl-CoA  (mitochondria)
   Genes: HADHA and EHHADH and ECHS1
   Evidence: PMID 9920399, 9568246, 7923814, 10407780, 7775433, 10407780

7. MAR03282, EC 1.1.1.35, 1.1.1.211
   (3S)-3-hydroxy-cis,cis-palmito-7,10-dienoyl-CoA + NAD+ → 3-oxo-cis,cis-7,10-hexadecadienoyl-CoA + H+ + NADH  (mitochondria)
   Genes: HSD17B10 and HADHA and HADH
   Evidence: PMID 10407780, 7775433

8. MAR03283, EC 2.3.1.16, 1.1.1.211
   3-oxo-cis,cis-7,10-hexadecadienoyl-CoA + CoA → acetyl-CoA + cis,cis-myristo-5,8-dienoyl-CoA  (mitochondria)
   Genes: HADHA and HADHB and ACAA2
   Evidence: PMID 10407780, 9568246, 7923814, 9920399, 7775433, 10407780

9. MAR03284, EC 1.3.8.7, 1.3.8.8, 1.3.8.9, 1.3.99.-
   cis,cis-myristo-5,8-dienoyl-CoA + FAD → FADH2 + trans-2-cis,cis-5,8-tetradecatrienoyl-CoA  (mitochondria)
   Genes: ACADVL or ACADL or ACADM or ACAD9
   Evidence: PMID 8973539, 10407780, 11356167 Closed in the default model.

10. MAR03285, EC 4.2.1.17
   H2O + trans-2-cis,cis-5,8-tetradecatrienoyl-CoA → 3(S)-hydroxy-(5Z,8Z)-tetradecadienoyl-CoA  (mitochondria)
   Genes: HADHA and EHHADH and ECHS1

11. MAR03286, EC 1.1.1.35, 1.1.1.211
   3(S)-hydroxy-(5Z,8Z)-tetradecadienoyl-CoA + NAD+ → 3-oxo-cis,cis-5,8-tetradecadienoyl-CoA + H+ + NADH  (mitochondria)
   Genes: HSD17B10 and HADHA and HADH

12. MAR03287, EC 2.3.1.16, 1.1.1.211
   3-oxo-cis,cis-5,8-tetradecadienoyl-CoA + CoA → acetyl-CoA + cis,cis-3,6-dodecadienoyl-CoA  (mitochondria)
   Genes: HADHA and HADHB and ACAA2

13. MAR03288, EC 5.3.3.8, 5.3.3.-
   cis,cis-3,6-dodecadienoyl-CoA → trans,cis-lauro-2,6-dienoyl-CoA  (mitochondria)
   Genes: ECH1 or ECI1 or ECI2 or EHHADH
   Evidence: PMID 10407780

14. MAR03290, EC 4.2.1.17
   H2O + trans,cis-lauro-2,6-dienoyl-CoA → (3S)-3-hydroxydodec-cis-6-enoyl-CoA  (mitochondria)
   Genes: HADHA and EHHADH and ECHS1
   Evidence: PMID 9920399, 10407780, 7923814, 9568246

15. MAR03292, EC 1.1.1.35, 1.1.1.211
   (3S)-3-hydroxydodec-cis-6-enoyl-CoA + NAD+ → 3-oxolaur-6-cis-enoyl-CoA + H+ + NADH  (mitochondria)
   Genes: HSD17B10 and HADHA and HADH

16. MAR03293, EC 2.3.1.16, 1.1.1.211
   3-oxolaur-6-cis-enoyl-CoA + CoA → 4-cis-decenoyl-CoA + acetyl-CoA  (mitochondria)
   Genes: HADHA and HADHB and ACAA2
   Evidence: PMID 7923814, 9920399, 10407780, 9568246

17. MAR03294, EC 1.3.8.7, 1.3.8.8, 1.3.8.9, 1.3.99.-
   4-cis-decenoyl-CoA + FAD → 2-trans-4-cis-decadienoyl-CoA + FADH2  (mitochondria)
   Genes: ACADVL or ACADL or ACADM or ACAD9
   Evidence: PMID 8973539, 10407780, 11356167 Closed in the default model.

18. MAR03296, EC 1.3.1.34
   2-trans-4-cis-decadienoyl-CoA + H+ + NADH → NAD+ + trans-3-decenoyl-CoA  (mitochondria)
   Genes: DECR1 or DECR2
   Evidence: PMID 7775433, 11356164 Closed in the default model.

19. MAR03298, EC 5.3.3.8
   (2E)-decenoyl-CoA ⇌ trans-3-decenoyl-CoA  (mitochondria)
   Genes: ECI1 or ECI2
   Evidence: PMID 11356164, 7775433

Genes: ACADVL, ACADL, ACADM, ACAD9, HADHA, EHHADH, ECHS1, HSD17B10, HADH, HADHB, ACAA2, ECH1, ECI1, ECI2, DECR1, DECR2

Subsystem: Beta oxidation of di-unsaturated fatty acids (n-6) (mitochondrial)